# C5-Branched dibasic acid metabolism - Acinetobacter sp. LoGeW2-3
KEGG pathway acig00660
Organism: Acinetobacter sp. LoGeW2-3 (Prokaryotes > Bacteria > other Gammaproteobacteria > Acinetobacter)
Genes are placed on KEGG's reference pathway by orthology. The organism may not use every step.
Only part of this genome's gene assignments is listed here.
Class: Metabolism > Carbohydrate metabolism

Isoleucine biosynthesis, pyruvate => 2-oxobutanoate (module M00535, partly present):
1) Pyruvate => (R)-2-Methylmalate. Reaction R07399.
2) (R)-2-Methylmalate <=> 2-Methylmaleate. (R)-2-Methylmalate <=> 2-Methylmaleate + H2O (R03896, EC 4.2.1.35). Catalysed by 3-isopropylmalate/(R)-2-methylmalate dehydratase large subunit: leuC (BS636_03485); 3-isopropylmalate/(R)-2-methylmalate dehydratase small subunit: leuD (BS636_03480).
3) 2-Methylmaleate <=> D-erythro-3-Methylmalate. 2-Methylmaleate + H2O <=> D-erythro-3-Methylmalate (R03898, EC 4.2.1.35). Catalysed by 3-isopropylmalate/(R)-2-methylmalate dehydratase large subunit: leuC; 3-isopropylmalate/(R)-2-methylmalate dehydratase small subunit: leuD.
4) D-erythro-3-Methylmalate <=> 2-Oxobutanoate. 2-Oxobutanoate + CO2 + NADH + H+ <=> D-erythro-3-Methylmalate + NAD+ (R00994, EC 1.1.1.85). Catalysed by 3-isopropylmalate dehydrogenase: leuB (BS636_03470).
